AGORA2 Parabacteroides merdae CL03T12C32: Peptide metabolism
Organism: Parabacteroides merdae CL03T12C32
19 reactions and 6 genes.
Reactions are grouped by the subsystem they have in other AGORA2 strains.

reaction | equation | compartment | EC | gene rule | PMID
alpha-amino acid:NAD+ oxidoreductase (deaminating) | alpha-Amino acid + H2O + NAD+ ⇌ 2-Oxocarboxylate + NADH + Ammonium | cytoplasm | - | WP_005647005.1 | -
Hydrolysis of L-alanyl-L-aspartate | L-alanyl-L-aspartate + H2O ⇌ L-alanine + L-aspartate | cytoplasm | 3.4.11.23 | HMPREF1060_RS11455 or HMPREF1060_RS18650 or HMPREF1060_RS03860 or HMPREF1060_RS07785 or HMPREF1060_RS13235 | -
Hydrolysis of L-alanyl-L-glutamine | L-alanyl-L-glutamine + H2O ⇌ L-alanine + L-glutamine | cytoplasm | 3.4.11.23 | HMPREF1060_RS18650 or HMPREF1060_RS11455 or HMPREF1060_RS03860 or HMPREF1060_RS07785 or HMPREF1060_RS13235 | -
Hydrolysis of L-alanyl-L-glutamate | L-alanyl-L-glutamate + H2O ⇌ L-alanine + L-glutamate | cytoplasm | 3.4.11.23 | HMPREF1060_RS18650 or HMPREF1060_RS11455 or HMPREF1060_RS03860 or HMPREF1060_RS13235 or HMPREF1060_RS07785 | -
Hydrolysis of L-alanylglycine | L-alanylglycine + H2O ⇌ L-alanine + Glycine | cytoplasm | 3.4.11.23 | HMPREF1060_RS18650 or HMPREF1060_RS11455 or HMPREF1060_RS03860 or HMPREF1060_RS13235 or HMPREF1060_RS07785 | -
Hydrolysis of L-alanyl-L-histidine | L-alanyl-L-histidine + H2O ⇌ L-alanine + L-histidine | cytoplasm | 3.4.11.23 | HMPREF1060_RS18650 or HMPREF1060_RS11455 or HMPREF1060_RS03860 or HMPREF1060_RS07785 or HMPREF1060_RS13235 | -
Hydrolysis of L-alanyl-L-leucine | L-alanyl-L-leucine + H2O ⇌ L-alanine + L-leucine | cytoplasm | 3.4.11.23 | HMPREF1060_RS11455 or HMPREF1060_RS18650 or HMPREF1060_RS03860 or HMPREF1060_RS13235 or HMPREF1060_RS07785 | -
Hydrolysis of L-alanyl-L-threonine | L-alanyl-L-threonine + H2O ⇌ L-alanine + L-threonine | cytoplasm | 3.4.11.23 | HMPREF1060_RS18650 or HMPREF1060_RS11455 or HMPREF1060_RS03860 or HMPREF1060_RS13235 or HMPREF1060_RS07785 | -
Hydrolysis of L-methionyl-L-alanine | H2O + L-methionyl-L-alanine ⇌ L-alanine + L-methionine | cytoplasm | 3.4.11.23 | HMPREF1060_RS18650 or HMPREF1060_RS11455 or HMPREF1060_RS03860 or HMPREF1060_RS13235 or HMPREF1060_RS07785 | -
Hydrolysis of Glycyl-L-methionine | Glycyl-L-methionine + H2O ⇌ Glycine + L-methionine | cytoplasm | 3.4.11.23 | HMPREF1060_RS11455 or HMPREF1060_RS18650 or HMPREF1060_RS03860 or HMPREF1060_RS07785 or HMPREF1060_RS13235 | -
Hydrolysis of Glycyl-L-asparagine | Glycyl-L-asparagine + H2O ⇌ L-asparagine + Glycine | cytoplasm | 3.4.11.23 | HMPREF1060_RS18650 or HMPREF1060_RS11455 or HMPREF1060_RS03860 or HMPREF1060_RS07785 or HMPREF1060_RS13235 | -
Hydrolysis of Glycyl-L-aspartate | Glycyl-L-aspartate + H2O ⇌ L-aspartate + Glycine | cytoplasm | 3.4.11.23 | HMPREF1060_RS11455 or HMPREF1060_RS18650 or HMPREF1060_RS03860 or HMPREF1060_RS07785 or HMPREF1060_RS13235 | -
Hydrolysis of Glycyl-L-glutamine | Glycyl-L-glutamine + H2O ⇌ L-glutamine + Glycine | cytoplasm | 3.4.11.23 | HMPREF1060_RS11455 or HMPREF1060_RS18650 or HMPREF1060_RS03860 or HMPREF1060_RS07785 or HMPREF1060_RS13235 | -
Hydrolysis of Glycyl-L-glutamate | Glycyl-L-glutamate + H2O ⇌ L-glutamate + Glycine | cytoplasm | 3.4.11.23 | HMPREF1060_RS11455 or HMPREF1060_RS18650 or HMPREF1060_RS03860 or HMPREF1060_RS07785 or HMPREF1060_RS13235 | -
Hydrolysis of Glycylleucine | Glycylleucine + H2O ⇌ Glycine + L-leucine | cytoplasm | 3.4.11.2 | HMPREF1060_RS18650 or HMPREF1060_RS11455 or HMPREF1060_RS03860 or HMPREF1060_RS07785 or HMPREF1060_RS13235 | -
Hydrolysis of Glycylphenylalanine | Glycylphenylalanine + H2O ⇌ Glycine + L-phenylalanine | cytoplasm | 3.4.11.2 | HMPREF1060_RS11455 or HMPREF1060_RS18650 or HMPREF1060_RS03860 or HMPREF1060_RS13235 or HMPREF1060_RS07785 | -
Hydrolysis of Prolylglycine | Glycylproline + H2O ⇌ Glycine + L-proline | cytoplasm | 3.4.13.18 | HMPREF1060_RS18650 or HMPREF1060_RS11455 or HMPREF1060_RS03860 or HMPREF1060_RS07785 or HMPREF1060_RS13235 | -
Hydrolysis of Glycyl-L-tyrosine | Glycyl-L-tyrosine + H2O ⇌ Glycine + L-tyrosine | cytoplasm | 3.4.11.23 | HMPREF1060_RS11455 or HMPREF1060_RS18650 or HMPREF1060_RS03860 or HMPREF1060_RS13235 or HMPREF1060_RS07785 | -
Gly-Cys aminopeptidase | Gly-Cys + H2O → L-cysteine + Glycine | cytoplasm | - | HMPREF1060_RS11455 or HMPREF1060_RS18650 or HMPREF1060_RS03860 or HMPREF1060_RS07785 or HMPREF1060_RS13235 | -

Genes: WP_005647005.1, HMPREF1060_RS11455, HMPREF1060_RS18650, HMPREF1060_RS03860, HMPREF1060_RS07785, HMPREF1060_RS13235